One subsystem of SRR9205686.asm1 (Gibbons-Lab/2021_microbiome_course_data), a genome-scale metabolic model of an organism or community that the file does not name: 20 reactions and 8 genes.
The model file names no subsystems; reactions are grouped by the subsystem or pathway that their identifiers have in BiGG, VMH, KEGG or MetaCyc, so a group may be only a fragment of its pathway.

1. DATP:cytidine 5'-phosphotransferase, EC 2.7.1.48
   Cytidine + DATP => CMP + DADP + H+  (cytosol)
   Genes: k141_70_85

2. DATP:uridine 5'-phosphotransferase, EC 2.7.1.48
   DATP + Uridine => DADP + H+ + UMP  (cytosol)
   Genes: k141_70_85

3. DCMP deaminase, EC 3.5.4.12
   DCMP + H2O + H+ => DUMP + Ammonium  (cytosol)
   Genes: k141_21_113 or k141_22_31

4. DGTP:cytidine 5'-phosphotransferase, EC 2.7.1.48
   Cytidine + DGTP => CMP + DGDP + H+  (cytosol)
   Genes: k141_70_85

5. DGTP:uridine 5'-phosphotransferase, EC 2.7.1.48
   DGTP + Uridine => DGDP + H+ + UMP  (cytosol)
   Genes: k141_70_85

6. Dihydropyrimidinase, EC 3.5.2.2
   5,6-dihydrouracil + H2O => N-Carbamoyl-beta-alanine + H+  (cytosol)
   Genes: k141_22_45

7. Beta-ureidopropionase, EC 3.5.1.6
   N-Carbamoyl-beta-alanine + H2O + 2 H+ => Beta-Alanine + CO2 + Ammonium  (cytosol)
   Genes: k141_63_32

8. DTTP:cytidine 5'-phosphotransferase, EC 2.7.1.48
   Cytidine + DTTP => CMP + DTDP + H+  (cytosol)
   Genes: k141_70_85

9. DTTP:uridine 5'-phosphotransferase, EC 2.7.1.48
   DTTP + Uridine => DTDP + H+ + UMP  (cytosol)
   Genes: k141_70_85

10. RNTR3_2
   CTP + Reduced FMN => DCTP + FMN C17H19N4O9P + H2O  (cytosol)
   Genes: k141_24_124

11. DCTP:cytidine 5'-phosphotransferase, EC 2.7.1.48
   Cytidine + DCTP => CMP + DCDP + H+  (cytosol)
   Genes: k141_70_85

12. DCTP:uridine 5'-phosphotransferase, EC 2.7.1.48
   DCTP + Uridine => DCDP + H+ + UMP  (cytosol)
   Genes: k141_70_85

13. RNTR4_2
   Reduced FMN + UTP => DUTP + FMN C17H19N4O9P + H2O  (cytosol)
   Genes: k141_24_124

14. DUTP:cytidine 5'-phosphotransferase, EC 2.7.1.48
   Cytidine + DUTP <=> CMP + DUDP + H+  (cytosol)
   Genes: k141_70_85

15. DUTP:uridine 5'-phosphotransferase, EC 2.7.1.48
   DUTP + Uridine => DUDP + H+ + UMP  (cytosol)
   Genes: k141_70_85

16. UTP:cytidine 5'-phosphotransferase, EC 2.7.1.48
   Cytidine + UTP => CMP + H+ + UDP  (cytosol)
   Genes: k141_70_85

17. UTP:uridine 5'-phosphotransferase, EC 2.7.1.48
   Uridine + UTP => H+ + UDP + UMP  (cytosol)
   Genes: k141_70_85

18. ITP:cytidine 5'-phosphotransferase, EC 2.7.1.48
   Cytidine + ITP => CMP + H+ + IDP  (cytosol)
   Genes: k141_22_87 or k141_70_85

19. Pyruvate kinase(5), EC 2.7.1.40
   H+ + IDP + Phosphoenolpyruvate => ITP + Pyruvate  (cytosol)
   Genes: k141_70_281

20. Uridine kinase (ITP:Uridine), EC 2.7.1.48
   ITP + Uridine => H+ + IDP + UMP  (cytosol)
   Genes: k141_22_87 or k141_70_85

Subsystem: Pyrimidine metabolism